One subsystem of Path2Models BMID000000140904, a genome-scale metabolic model of Rickettsia rickettsii str. Brazil: 1 reaction and 1 gene.
The model assigns no subsystems; reactions are grouped by the KEGG pathway of their KEGG reaction, so a group may be only a fragment of its pathway. Arrows are two-way because the pipeline did not curate directions.

1. beta-D-Glucosyl-2-coumarinate glucohydrolase, EC 3.2.1.21
   H2O + cis-beta-D-glucosyl-2-hydroxycinnamate <=> cis-2-coumarate + D-glucopyranose  (intracellular)
   Genes: RPN_00955

Subsystem: Phenylpropanoid biosynthesis